1776391.3 (emmamglass/ProbioticsAndWomensHealth): Drug metabolism - cytochrome P450
Organism: Romboutsia timonensis
3 reactions and 1 gene.
The model file names no subsystems; reactions are grouped by the subsystem or pathway that their identifiers have in BiGG, VMH, KEGG or MetaCyc, so a group may be only a fragment of its pathway.
Identifiers like cthd:CDO33_11240 are KEGG genes, often of other species, which seem to stand in for this genome's matching genes.

reaction | equation | compartment | EC | gene rule | PMID
rxn11834_c: 2-phenyl-1,3-propanediol monocarbamate:NAD+ oxidoreductase | 2-Phenyl-1,3-propanediol monocarbamate + NAD <=> 3-Carbamoyl-2-phenylpropionaldehyde + NADH + H+ | cytosol | 1.1.1.1 | cthd:CDO33_11240 | -
rxn11838_c: 4-hydroxy-5-phenyltetrahydro-1,3-oxazin-2-one:NAD+ oxidoreductase | 4-Hydroxy-5-phenyltetrahydro-1,3-oxazin-2-one + NAD => 5-Phenyl-1,3-oxazinane-2,4-dione + NADH + H+ | cytosol | 1.1.1.1 | cthd:CDO33_11240 | -
rxn11809_c: alcophosphamide:NAD+ oxidoreductase | Aldophosphamide + NADH + H+ <=> Alcophosphamide + NAD | cytosol | 1.1.1.1 | cthd:CDO33_11240 | -